Mannose Metabolism (SMP0667075)

Organism: Bacillus subtilis
Category: Metabolite Pathway / Metabolic
Propagated by homology from SMP0000842

Summary
Escherichia coli can utilize D-mannose for its sole carbon and energy source. Alpha-D-mannose is introduced into the cytoplasm through a mannose PTS permease. A phosphotransferase system (PTS) takes up mannose producing D-mannose-6-phosphate which is then converted to D-fructose-6-phosphate via an isomerase. D-fructose-6-phosphate is an intermediate of glycolysis and can enter the pathways of metabolism. The first two enzymes in the pathway catalyze isomerizations that interconvert phosphorylated aldohexoses (β-D-glucose-6-phosphate, D-mannose-6-phosphate) and phosphorylated ketohexoses (D-fructose-6-phosphate). The reaction catalyzed by mannose-6-phosphate isomerase that produces D-mannose-6-phosphate is the first committed step in the biosynthesis of the activated mannose donor GDP-α-D-mannose. D-mannose-6-phosphate is then converted to GDP-D-mannose by the interaction of phosphomannomutase and mannose-1-phosphate guanylyltransferase. GDP-D-mannose produces GDP-L-fucose beginning with the dehydration to GDP-4-dehydro-6-deoxy-D-mannose. GDP-fucose is synthesized by a two step epimerase and reductase of GDP-4-dehydro-6-deoxy-D-mannose. L-fucose then enters the colanic acid building blocks biosynthesis pathway.